AGORA 1.03 Bifidobacterium angulatum DSM 20098: genome-scale metabolic model of Bifidobacterium angulatum DSM 20098
AGORA reconstructs the metabolism of human gut microbes semi-automatically (Magnusdottir et al. 2017, PMID 27893703).

The model has 934 reactions, 847 metabolites and 521 genes. Metabolites by compartment: cytosol 717, extracellular space 130.

Subsystems (reactions, genes):
- Exchange/demand reaction: 139, 100
- Transport, extracellular: 123, 69
- Glycerophospholipid metabolism: 104, 8
- Fatty acid synthesis: 54, 7
- Nucleotide interconversion: 52, 18
- Cell wall biosynthesis: 30, 17
- Glycolysis/gluconeogenesis: 22, 18
- Folate metabolism: 22, 10
- Starch and sucrose metabolism: 22, 12
- Valine, leucine, and isoleucine metabolism: 20, 11
- Peptide metabolism: 18, 2
- Pentose phosphate pathway: 18, 14
- Methionine and cysteine metabolism: 16, 14
- Citric acid cycle: 16, 7
- NAD metabolism: 16, 13
- Glycine, serine, alanine, and threonine metabolism: 14, 15
- Pyruvate metabolism: 12, 12
- Purine synthesis: 12, 10
- Lysine metabolism: 11, 9
- Plant polysaccharide degradation: 11, 6
- Pyrimidine synthesis: 11, 18
- Histidine metabolism: 11, 10
- Phenylalanine metabolism: 11, 11
- Arginine and proline metabolism: 10, 16
- Terpenoid backbone biosynthesis: 10, 8
- Thiamine metabolism: 9, 9
- Tryptophan metabolism: 9, 7
- Vitamin B6 metabolism: 8, 6
- Purine catabolism: 8, 7
- CoA synthesis: 8, 8
- Alanine and aspartate metabolism: 8, 16
- Bile acid metabolism: 7, 2
- Pentose and glucuronate interconversions: 6, 6
- Aminosugar metabolism: 6, 8
- Galactose metabolism: 6, 11
- Glutamate metabolism: 6, 8
- Pyrimidine catabolism: 5, 1
- Fructose and mannose metabolism: 5, 4
- Urea cycle: 4, 5
- Nucleotide salvage pathway: 4, 3
- Vitamin B2 metabolism: 4, 3
- Reactions with no subsystem: 3, 9
- Ubiquinone and other terpenoid-quinone biosynthesis: 3, 2
- Tyrosine metabolism: 3, 2
- Inositol phosphate metabolism: 3, 1
- Propanoate metabolism: 3, 3
- Unassigned: 3, 2
- Methane metabolism: 2, 2
- Fatty acid oxidation: 2, 0
- Biotin metabolism: 2, 2
- Cholesterol metabolism: 2, 1
- Glyoxylate and dicarboxylate metabolism: 2, 2
- Aminobenzoate degradation: 1, 1
- Tropane, piperidine and pyridine alkaloid biosynthesis: 1, 0
- beta-Alanine metabolism: 1, 0
- Glutathione metabolism: 1, 2
- Nitrogen metabolism: 1, 0
- Benzoate degradation: 1, 3
- Heme synthesis: 1, 1
- Lipopolysaccharide biosynthesis: 1, 1
- tRNA Charging: 1, 1
- Tetrahydrobiopterin metabolism: 1, 1
- Miscellaneous: 1, 1
- Chloroalkane and chloroalkene degradation: 1, 0
- Oxidative phosphorylation: 1, 1
- Lipoate metabolism: 1, 1
- Others: 1, 0
- Nucleotide sugar metabolism: 1, 1
- ROS detoxification: 1, 1
- Sulfur metabolism: 1, 1

Biomass reaction biomass525: 0.0078094 acyl carrier protein + 0.092476 Peptidoglycan polymer (n subunits) + 0.50006 L-alanine + 0.0078094 S-Adenosyl-L-methionine + 0.28827 L-argininium(1+) + 0.23468 L-asparagine + 0.23468 L-aspartate(1-) + 40.1701 ATP + 0.0078094 calcium(2+) + 0.0078094 Chloride + 0.0078094 Coenzyme A + 0.0078094 Co2+ + 0.12988 CTP + 0.0078094 Cu2+ + 0.08898 L-cysteine + 0.011747 dATP + 0.011747 dCTP + 0.011747 dGTP + DNA replication + 0.011747 dTTP + 0.0078094 Flavin adenine dinucleotide oxidized + 0.0078094 Fe2+ + 0.0078094 Fe3+ + 0.25601 L-glutamine + 0.25601 L-glutamate(1-) + 0.5958 Glycine + 0.2091 GTP + 34.7965 Water + 0.092623 L-histidine + 0.28255 L-isoleucine + 0.0078094 potassium + 0.43866 L-leucine + 0.33355 L-lysinium(1+) + 0.14934 L-methionine + 0.0078094 magnesium + 0.0078094 Mn2+ + 0.0078094 Nicotinamide adenine dinucleotide + 0.0078094 Nicotinamide adenine dinucleotide phosphate + 0.18056 L-phenylalanine + 0.21543 L-proline + Protein biosynthesis + 0.0078094 Pyridoxal 5-phosphate + 0.0078094 Riboflavin + RNA transcription + 0.2097 L-serine + 0.0078094 sulfate + 0.24665 L-threonine + 0.055157 L-tryptophan + 0.13425 L-tyrosine + 0.092476 Undecaprenyl diphosphate + 0.14027 UTP + 0.4116 L-valine + 0.0078094 Zinc => 0.092476 Peptidoglycan polymer (n-1 subunits) + 40 ADP + 0.0078094 apoprotein + Produced biomass + 40 proton + 39.9922 hydrogenphosphate + 0.6024 Diphosphate